One subsystem of m9-EX_glyc_e5.0-deletion_Ar2Context_Model (extrevaro/e-merlin), a genome-scale metabolic model of Escherichia coli str. K-12 substr. MG1655: 15 reactions and 14 genes.
The model file names no subsystems; reactions are grouped by the subsystem or pathway that their identifiers have in BiGG, VMH, KEGG or MetaCyc, so a group may be only a fragment of its pathway.

reaction | equation | compartment | EC | gene rule | PMID
Acetolactate synthase | H+ + 2 Pyruvate -> (S)-2-Acetolactate + CO2 | cytosol | 2.2.1.6 | (ilvI and ilvH) or (ilvN and ilvB) | -
Ketol-acid reductoisomerase (2,3-dihydroxy-3-methylbutanoate) | (R)-2,3-Dihydroxy-3-methylbutanoate + NADP+ <-> (S)-2-Acetolactate + H+ + NADPH | cytosol | 1.1.1.383, 1.1.1.86 | ilvC | -
Dihydroxy-acid dehydratase (2,3-dihydroxy-3-methylbutanoate) | (R)-2,3-Dihydroxy-3-methylbutanoate -> 3-Methyl-2-oxobutanoate + H2O | cytosol | 4.2.1.9 | ilvD | -
2-isopropylmalate synthase | 3-Methyl-2-oxobutanoate + Acetyl-CoA + H2O -> 3-Carboxy-3-hydroxy-4-methylpentanoate + CoA + H+ | cytosol | 2.3.3.13 | leuA | -
2-isopropylmalate hydratase | 2-Isopropylmaleate + H2O <-> 3-Carboxy-3-hydroxy-4-methylpentanoate | cytosol | 4.2.1.33 | leuD and leuC | -
Valine transaminase | 2-Oxoglutarate + L-Valine <-> 3-Methyl-2-oxobutanoate + L-Glutamate | cytosol | 2.6.1.42, 2.6.1.6 | ilvE | -
Isoleucine transaminase | 2-Oxoglutarate + L-Isoleucine <-> (S)-3-Methyl-2-oxopentanoate + L-Glutamate | cytosol | 2.6.1.42 | ilvE | -
Leucine transaminase (irreversible) | 4-Methyl-2-oxopentanoate + L-Glutamate -> 2-Oxoglutarate + L-Leucine | cytosol | 2.6.1.42, 2.6.1.6, 2.6.1.67 | ilvE or tyrB | -
3-isopropylmalate dehydrogenase | 3-Carboxy-2-hydroxy-4-methylpentanoate + NAD+ -> 3-Carboxy-4-methyl-2-oxopentanoate + H+ + NADH | cytosol | 1.1.1.85 | leuB | -
2-Oxo-4-methyl-3-carboxypentanoate decarboxylation | 3-Carboxy-4-methyl-2-oxopentanoate + H+ -> 4-Methyl-2-oxopentanoate + CO2 | cytosol | 1.1.1.85 | none (spontaneous) | -
3-isopropylmalate dehydratase | 3-Carboxy-2-hydroxy-4-methylpentanoate <-> 2-Isopropylmaleate + H2O | cytosol | 4.2.1.33 | leuD and leuC | -
L-threonine deaminase | L-Threonine -> 2-Oxobutanoate + Ammonium | cytosol | 4.3.1.19 | tdcB or ilvA | -
2-aceto-2-hydroxybutanoate synthase | 2-Oxobutanoate + H+ + Pyruvate -> (S)-2-Aceto-2-hydroxybutanoate + CO2 | cytosol | 2.2.1.6 | (ilvI and ilvH) or (ilvN and ilvB) | -
Ketol-acid reductoisomerase (2-Acetolactate) | (S)-2-Aceto-2-hydroxybutanoate + H+ + NADPH <-> (R)-2,3-Dihydroxy-3-methylpentanoate + NADP+ | cytosol | 1.1.1.86 | ilvC | -
Dihydroxy-acid dehydratase (2,3-dihydroxy-3-methylpentanoate) | (R)-2,3-Dihydroxy-3-methylpentanoate -> (S)-3-Methyl-2-oxopentanoate + H2O | cytosol | 4.2.1.9 | ilvD | -

Genes: ilvI, ilvH, ilvN, ilvB, ilvD, leuB, leuD, leuC, leuA, ilvC, ilvE, tyrB, tdcB, ilvA

Subsystem: Valine, leucine, and isoleucine metabolism